Pathway: D-Amino acid metabolism - Salmonella enterica subsp. enterica serovar Enteritidis EC20090135
KEGG pathway sena00470
Organism: Salmonella enterica subsp. enterica serovar Enteritidis EC20090135 (Prokaryotes > Bacteria > Enterobacteria > Salmonella)
Genes are placed on KEGG's reference pathway by orthology. The organism may not use every step.
Class: Metabolism > Metabolism of other amino acids

[Reactions]
* D-Ornithine => Putrescine. D-Ornithine <=> Putrescine + CO2 (R12304, EC 4.1.1.116). Catalysed by D-ornithine/D-lysine decarboxylase: AU38_11845.
* L-Arginine <=> D-Arginine (R00567, EC 5.1.1.10). Catalysed by amino-acid racemase: AU38_14520.
* L-Alanine <=> D-Alanine (R00401, EC 5.1.1.1). Catalysed by alanine racemase: AU38_06345, AU38_20145, alr (AU38_20765).
* D-Alanine => D-Alanyl-D-alanine. ATP + 2 D-Alanine <=> ADP + Orthophosphate + D-Alanyl-D-alanine (R01150, EC 6.3.2.4). Catalysed by D-alanine-D-alanine ligase: ddl (AU38_00650).
* L-Aspartate <=> D-Aspartate (R00491, EC 5.1.1.13). Catalysed by aspartate racemase: AU38_22030.
* L-Glutamine <=> D-Glutamine (R00579, EC 5.1.1.10). Catalysed by amino-acid racemase: AU38_14520.
* D-Glutamine => D-Glutamate. D-Glutamine + H2O <=> D-Glutamate + Ammonia (R01579, EC 3.5.1.2). Catalysed by glutaminase: AU38_07880.
* D-Glutamate => UDP-N-acetylmuramoyl-L-alanyl-D-glutamate. ATP + UDP-N-acetylmuramoyl-L-alanine + D-Glutamate <=> ADP + Orthophosphate + UDP-N-acetylmuramoyl-L-alanyl-D-glutamate (R02783, EC 6.3.2.9). Catalysed by UDP-N-acetylmuramoylalanine--D-glutamate ligase: murD (AU38_00630).
* N-Acetyl-D-glutamate <=> N-Acetyl-L-glutamate (R13097, EC 5.1.1.25). Catalysed by L-Ala-D/L-Glu epimerase / N-acetyl-D-glutamate racemase: AU38_06960.
* L-Glutamate <=> D-Glutamate (R00260, EC 5.1.1.3). Catalysed by glutamate racemase: AU38_20285.
* L-Serine <=> D-Serine (R00589, EC 5.1.1.10). Catalysed by amino-acid racemase: AU38_14520.
* D-Serine <=> Pyruvate. D-Serine <=> Pyruvate + Ammonia (R00221, EC 4.3.1.18). Catalysed by D-serine dehydratase: AU38_18475.
* L-Ornithine <=> D-Ornithine (R00672, EC 5.1.1.10, 5.1.1.12). Catalysed by ornithine racemase: AU38_11835; amino-acid racemase: AU38_14520.
* D-Phenylalanine => Phenylpyruvate. D-Phenylalanine + H2O + Quinone <=> Phenylpyruvate + Ammonia + Hydroquinone (R01374, EC 1.4.5.1). Catalysed by D-amino-acid dehydrogenase: AU38_06340.
* L-Cysteine <=> D-Cysteine (R00903, EC 5.1.1.10). Catalysed by amino-acid racemase: AU38_14520.
* D-Cysteine => Pyruvate. D-Cysteine + H2O <=> Hydrogen sulfide + Ammonia + Pyruvate (R01874, EC 4.4.1.15). Catalysed by D-cysteine desulfhydrase: AU38_05455.
* LL-2,6-Diaminoheptanedioate <=> meso-2,6-Diaminoheptanedioate (R02735, EC 5.1.1.7). Catalysed by diaminopimelate epimerase: dapF (AU38_19345).
* meso-2,6-Diaminoheptanedioate => L-Lysine. meso-2,6-Diaminoheptanedioate <=> L-Lysine + CO2 (R00451, EC 4.1.1.20). Catalysed by diaminopimelate decarboxylase: AU38_14510.
* L-Lysine <=> D-Lysine (R00460, EC 5.1.1.10). Catalysed by amino-acid racemase: AU38_14520.
* D-Lysine => Cadaverine. D-Lysine <=> Cadaverine + CO2 (R12305, EC 4.1.1.116). Catalysed by D-ornithine/D-lysine decarboxylase: AU38_11845.

[Other genes on the map]
* AU38_01845: D-alanine--D-alanine ligase
